# Biosynthesis of secondary metabolites - Neisseria elongata (part 2 of 2)
KEGG pathway nel01110
Organism: Neisseria elongata (Prokaryotes > Bacteria > Betaproteobacteria > Neisseria)
Genes are placed on KEGG's reference pathway by orthology. The organism may not use every step.

[Further reactions]
* Glycolate + Oxygen <=> Glyoxylate + Hydrogen peroxide (R00475, EC 1.1.3.15). Catalysed by glycolate dehydrogenase FAD-linked subunit: NELON_08205; glycolate dehydrogenase iron-sulfur subunit: glcF (NELON_07215).
* Hydrogen peroxide <=> Oxygen. 2 Hydrogen peroxide <=> Oxygen + 2 H2O (R00009, EC 1.11.1.6). Catalysed by catalase: NELON_02195.
* Glycine <=> L-Serine. 5,10-Methylenetetrahydrofolate + Glycine + H2O <=> Tetrahydrofolate + L-Serine (R00945, EC 2.1.2.1). Catalysed by glycine hydroxymethyltransferase: glyA (NELON_09740).
* Hydroxypyruvate <=> D-Glycerate. D-Glycerate + NAD+ <=> Hydroxypyruvate + NADH + H+ (R01388, EC 1.1.1.29). Catalysed by glycerate dehydrogenase: NELON_11255.
* Glycine <=> Ammonia. Glycine + Tetrahydrofolate + NAD+ <=> 5,10-Methylenetetrahydrofolate + Ammonia + CO2 + NADH + H+ (R01221, EC 1.4.1.27). Catalysed by dihydrolipoyl dehydrogenase: NELON_03260, NELON_06435, NELON_09510; glycine cleavage system H protein: NELON_09960.
* Demethylmenaquinol <=> Menaquinol. Demethylmenaquinol + S-Adenosyl-L-methionine <=> Menaquinol + S-Adenosyl-L-homocysteine (R09736, EC 2.1.1.163). Catalysed by demethylmenaquinone methyltransferase / 2-methoxy-6-polyprenyl-1,4-benzoquinol methylase: NELON_07125.
* D-Mannose 6-phosphate <=> D-Mannose 1-phosphate (R01818, EC 5.4.2.8). Catalysed by phosphomannomutase / phosphoglucomutase: NELON_05080.
* Anthraniloyl-CoA <=> 2-Methylquinolin-4-ol. Anthraniloyl-CoA + 2 Malonyl-CoA <=> 2-Methylquinolin-4-ol + 3 CO2 + 3 CoA (R12049, EC 2.3.1.-). Catalysed by acyl carrier protein: NELON_01665, NELON_09375, NELON_09380.
* Indoleglycerol phosphate <=> Indole. Indoleglycerol phosphate <=> Indole + D-Glyceraldehyde 3-phosphate (R02340, EC 4.2.1.20). Catalysed by tryptophan synthase alpha chain: NELON_06770; tryptophan synthase beta chain: NELON_08785.
* L-Methionine <=> S-Adenosyl-L-methionine. Orthophosphate + Diphosphate + S-Adenosyl-L-methionine <=> ATP + L-Methionine + H2O (R00177, EC 2.5.1.6). Catalysed by S-adenosylmethionine synthetase: NELON_11270.
* Prephenate <=> L-Arogenate. Oxaloacetate + L-Arogenate <=> L-Aspartate + Prephenate (R01731, EC 2.6.1.57). Catalysed by aromatic-amino-acid transaminase: NELON_02155.
* L-Arogenate <=> L-Phenylalanine. L-Arogenate <=> L-Phenylalanine + H2O + CO2 (R00691, EC 4.2.1.51). Catalysed by chorismate mutase / prephenate dehydratase: NELON_07990.
* L-Glutamate + L-Cysteine => gamma-L-Glutamyl-L-cysteine. ATP + L-Glutamate + L-Cysteine <=> ADP + Orthophosphate + gamma-L-Glutamyl-L-cysteine (R00894, EC 6.3.2.2). Catalysed by glutamate---cysteine ligase: NELON_05480.
* trans,trans-Farnesyl diphosphate <=> di-trans,poly-cis-Undecaprenyl diphosphate. trans,trans-Farnesyl diphosphate + 8 Isopentenyl diphosphate <=> di-trans,poly-cis-Undecaprenyl diphosphate + 8 Diphosphate (R06447, EC 2.5.1.31). Catalysed by undecaprenyl diphosphate synthase: NELON_09655.
* trans,trans-Farnesyl diphosphate <=> all-trans-Octaprenyl diphosphate. trans,trans-Farnesyl diphosphate + 5 Isopentenyl diphosphate <=> all-trans-Octaprenyl diphosphate + 5 Diphosphate (R09248, EC 2.5.1.90). Catalysed by octaprenyl-diphosphate synthase: NELON_00615.
* Acyl-carrier protein + Malonyl-CoA <=> Malonyl-[acyl-carrier protein]. Malonyl-CoA + Acyl-carrier protein <=> CoA + Malonyl-[acyl-carrier protein] (R01626, EC 2.3.1.39). Catalysed by [acyl-carrier-protein] S-malonyltransferase: NELON_02630.
* Acetyl-CoA <=> Malonyl-CoA. ATP + Acetyl-CoA + HCO3- <=> ADP + Orthophosphate + Malonyl-CoA (R00742, EC 6.4.1.2). Catalysed by acetyl-CoA carboxylase, biotin carboxylase subunit: NELON_09975; acetyl-CoA carboxylase carboxyl transferase subunit alpha: NELON_10675; acetyl-CoA carboxylase carboxyl transferase subunit beta: NELON_06760; acetyl-CoA carboxylase biotin carboxyl carrier protein: NELON_09965.
* Acetaldehyde <=> Acetate. Acetaldehyde + NAD+ + H2O <=> Acetate + NADH + H+ (R00710, EC 1.2.1.3). Catalysed by aldehyde dehydrogenase (NAD+): NELON_09695.
* Malonyl-CoA <=> Dodecanoyl-[acyl-carrier protein]. Malonyl-CoA + Acetyl-CoA <=> Dodecanoyl-[acyl-carrier protein] (R11671). Catalysed by 3-oxoacyl-[acyl-carrier protein] reductase: fabG (NELON_03300), fabG (NELON_04685); enoyl-[acyl-carrier protein] reductase I: NELON_10485; [acyl-carrier-protein] S-malonyltransferase: NELON_02630.
* L-Aspartate <=> Oxaloacetate. L-Aspartate + 2-Oxoglutarate <=> Oxaloacetate + L-Glutamate (R00355, EC 2.6.1.1). Catalysed by aspartate aminotransferase: NELON_08240.
* Pyruvate <=> Phosphoenolpyruvate. ATP + Pyruvate + H2O <=> AMP + Phosphoenolpyruvate + Orthophosphate (R00199, EC 2.7.9.2). Catalysed by pyruvate, water dikinase: NELON_07615.
* Pyruvate <=> Phosphoenolpyruvate. ATP + Pyruvate <=> ADP + Phosphoenolpyruvate (R00200, EC 2.7.1.40). Catalysed by pyruvate kinase: NELON_05250.
* Pyruvate <=> Acetyl-CoA. Pyruvate + CoA + NAD+ <=> Acetyl-CoA + CO2 + NADH + H+ (R00209, EC 1.2.1.104). Catalysed by pyruvate dehydrogenase E1 component: aceE (NELON_06455); dihydrolipoyl dehydrogenase: NELON_03260, NELON_06435, NELON_09510; pyruvate dehydrogenase E2 component (dihydrolipoyllysine-residue acetyltransferase): NELON_06445.
* 4-Coumarate <=> 4-Hydroxystyrene. 4-Coumarate <=> 4-Hydroxystyrene + CO2 (R02952, EC 4.1.1.102). Catalysed by flavin prenyltransferase: NELON_00495.
* L-Tyrosine <=> 3-(4-Hydroxyphenyl)pyruvate. L-Tyrosine + 2-Oxoglutarate <=> 3-(4-Hydroxyphenyl)pyruvate + L-Glutamate (R00734, EC 2.6.1.1, 2.6.1.57, 2.6.1.9). Catalysed by aspartate aminotransferase: NELON_08240; histidinol-phosphate aminotransferase: NELON_08250; aromatic-amino-acid transaminase: NELON_02155.
* Dimethylallyl diphosphate <=> tRNA containing 6-isopentenyladenosine. Dimethylallyl diphosphate + tRNA adenine <=> Diphosphate + tRNA containing 6-isopentenyladenosine (R01122, EC 2.5.1.75). Catalysed by tRNA dimethylallyltransferase: NELON_07805.
* Dimethylallyl diphosphate <=> 1-Hydroxy-2-methyl-2-butenyl 4-diphosphate. Dimethylallyl diphosphate + 2 Oxidized ferredoxin + H2O <=> 1-Hydroxy-2-methyl-2-butenyl 4-diphosphate + 2 Reduced ferredoxin + 2 H+ (R08210, EC 1.17.7.4). Catalysed by 4-hydroxy-3-methylbut-2-en-1-yl diphosphate reductase: ispH.
* Menaquinone <=> Menaquinol. Menaquinone + H+ + NADH <=> Menaquinol + NAD+ (R02964, EC 1.6.5.2). Catalysed by NAD(P)H dehydrogenase (quinone): NELON_09350.
* Phylloquinol <=> Phylloquinone. Phylloquinone + NADH + H+ <=> Phylloquinol + NAD+ (R03816, EC 1.6.5.2). Catalysed by NAD(P)H dehydrogenase (quinone): NELON_09350.
* L-Valine <=> 3-Methyl-2-oxobutanoic acid. L-Valine + Pyruvate <=> 3-Methyl-2-oxobutanoic acid + L-Alanine (R01215, EC 2.6.1.66). Catalysed by alanine-synthesizing transaminase: NELON_07820.
* 2-Oxoglutarate <=> Succinyl-CoA. 2-Oxoglutarate + CoA + NAD+ <=> Succinyl-CoA + CO2 + NADH + H+ (R08549, EC 1.2.1.105). Catalysed by 2-oxoglutarate dehydrogenase E1 component: sucA (NELON_09520); dihydrolipoyl dehydrogenase: NELON_03260, NELON_06435, NELON_09510; 2-oxoglutarate dehydrogenase E2 component (dihydrolipoamide succinyltransferase): NELON_09515.
* L-Glutamate <=> L-Glutamyl 5-phosphate. ATP + L-Glutamate <=> ADP + L-Glutamyl 5-phosphate (R00239, EC 2.7.2.11). Catalysed by glutamate 5-kinase: NELON_03025.
* L-Glutamate <=> N-Acetyl-L-glutamate. Acetyl-CoA + L-Glutamate <=> CoA + N-Acetyl-L-glutamate (R00259, EC 2.3.1.1). Catalysed by glutamate N-acetyltransferase / amino-acid N-acetyltransferase: argJ (NELON_01205); amino-acid N-acetyltransferase: NELON_09075.
* N-Acetyl-L-glutamate <=> N-Acetyl-L-glutamate 5-phosphate. ATP + N-Acetyl-L-glutamate <=> ADP + N-Acetyl-L-glutamate 5-phosphate (R02649, EC 2.7.2.8). Catalysed by acetylglutamate kinase: NELON_09250.
* Uroporphyrinogen I <=> Coproporphyrinogen I. Uroporphyrinogen I <=> Coproporphyrinogen I + 4 CO2 (R04972, EC 4.1.1.37). Catalysed by uroporphyrinogen decarboxylase: NELON_11045.
* Heme <=> Biliverdin-IX-delta. Heme + 3 Reduced acceptor + 3 Oxygen <=> Biliverdin-IX-delta + CO + Fe2+ + 3 Acceptor + 3 H2O (R11816, EC 1.14.99.58). Catalysed by heme oxygenase (biliverdin-IX-beta and delta-forming): NELON_05705.
* 3-Phospho-D-glycerate <=> 3-Phospho-D-glyceroyl phosphate. ATP + 3-Phospho-D-glycerate <=> ADP + 3-Phospho-D-glyceroyl phosphate (R01512, EC 2.7.2.3). Catalysed by phosphoglycerate kinase: NELON_11295.
* L-Serine <=> Pyruvate. L-Serine <=> Pyruvate + Ammonia (R00220, EC 4.3.1.19). Catalysed by threonine dehydratase: NELON_07955.
* L-Serine <=> O-Phospho-L-serine. O-Phospho-L-serine + H2O <=> L-Serine + Orthophosphate (R00582, EC 3.1.3.3). Catalysed by phosphoserine phosphatase: NELON_04115.
* O-Phospho-L-serine <=> 3-Phosphonooxypyruvate. O-Phospho-L-serine + 2-Oxoglutarate <=> 3-Phosphonooxypyruvate + L-Glutamate (R04173, EC 2.6.1.52). Catalysed by phosphoserine aminotransferase: NELON_02710.
* 2-(2'-Methylthio)ethylmalic acid <=> 3-(2'-Methylthio)ethylmalic acid (R08620, EC 4.2.1.170). Catalysed by 3-isopropylmalate/(R)-2-methylmalate dehydratase large subunit: NELON_05475.
* 2-Oxo-5-methylthiopentanoic acid <=> Homomethionine. 2-Oxo-5-methylthiopentanoic acid + L-Amino acid <=> Homomethionine + 2-Oxo acid (R08622, EC 2.6.1.-). Catalysed by branched-chain amino acid aminotransferase: NELON_07090.
* L-Homocysteine <=> L-Methionine. 5-Methyltetrahydropteroyltri-L-glutamate + L-Homocysteine <=> Tetrahydropteroyltri-L-glutamate + L-Methionine (R04405, EC 2.1.1.14). Catalysed by 5-methyltetrahydropteroyltriglutamate--homocysteine methyltransferase: NELON_01280.
* 2-Phospho-D-glycerate <=> Phosphoenolpyruvate. 2-Phospho-D-glycerate <=> Phosphoenolpyruvate + H2O (R00658, EC 4.2.1.11). Catalysed by enolase 1/2/3: eno (NELON_10455).
* 2-Phospho-D-glycerate <=> 3-Phospho-D-glycerate (R01518, EC 5.4.2.11). Catalysed by 2,3-bisphosphoglycerate-dependent phosphoglycerate mutase: gpmA (NELON_11575).
* Ammonia <=> L-Glutamine. L-Glutamine + H2O <=> L-Glutamate + Ammonia (R00256, EC 6.3.5.5). Catalysed by carbamoyl-phosphate synthase large subunit: carB; carbamoyl-phosphate synthase small subunit: NELON_02575.
* L-Proline <=> (S)-1-Pyrroline-5-carboxylate. L-Proline + NAD+ <=> (S)-1-Pyrroline-5-carboxylate + NADH + H+ (R01248, EC 1.5.1.2). Catalysed by pyrroline-5-carboxylate reductase: NELON_00550.
* L-Proline <=> (S)-1-Pyrroline-5-carboxylate. L-Proline + NADP+ <=> (S)-1-Pyrroline-5-carboxylate + NADPH + H+ (R01251, EC 1.5.1.2). Catalysed by pyrroline-5-carboxylate reductase: NELON_00550.
* L-Proline <=> (S)-1-Pyrroline-5-carboxylate. L-Proline + Quinone <=> (S)-1-Pyrroline-5-carboxylate + Hydroquinone (R01253, EC 1.5.5.2). Catalysed by RHH-type transcriptional regulator, proline utilization regulon repressor / proline dehydrogenase / delta 1-pyrroline-5-carboxylate dehydrogenase: NELON_08805.
* Links D-Glyceraldehyde and D-Glycerate. D-Glyceraldehyde + NAD+ + H2O <=> D-Glycerate + NADH + H+ (R01752, EC 1.2.1.3). Catalysed by aldehyde dehydrogenase (NAD+): NELON_09695.
* CDP-diacylglycerol <=> Phosphatidylserine. CDP-diacylglycerol + L-Serine <=> CMP + Phosphatidylserine (R01800, EC 2.7.8.8). Catalysed by CDP-diacylglycerol---serine O-phosphatidyltransferase: NELON_07045.
* Phosphatidylserine <=> Phosphatidylethanolamine. Phosphatidylserine <=> Phosphatidylethanolamine + CO2 (R02055, EC 4.1.1.65). Catalysed by phosphatidylserine decarboxylase: NELON_01680.
* Phosphatidate <=> CDP-diacylglycerol. CTP + Phosphatidate <=> Diphosphate + CDP-diacylglycerol (R01799, EC 2.7.7.41). Catalysed by phosphatidate cytidylyltransferase: NELON_09575, NELON_09650.
* Phosphatidate <=> 1-Acyl-sn-glycerol 3-phosphate. Phosphatidate + CoA <=> 1-Acyl-sn-glycerol 3-phosphate + Acyl-CoA (R02241, EC 2.3.1.51). Catalysed by 1-acyl-sn-glycerol-3-phosphate acyltransferase: NELON_02330, NELON_03250, NELON_05690.
* 1,2-Diacyl-sn-glycerol <=> Phosphatidate. ATP + 1,2-Diacyl-sn-glycerol <=> ADP + Phosphatidate (R02240, EC 2.7.1.107). Catalysed by diacylglycerol kinase (ATP): NELON_09670.
* Phosphatidylcholine <=> (9Z,12Z,15Z)-Octadecatrienoic acid. Phosphatidylcholine + H2O <=> 1-Acyl-sn-glycero-3-phosphocholine + (9Z,12Z,15Z)-Octadecatrienoic acid (R07859, EC 3.1.1.4). Catalysed by phospholipase A1/A2: NELON_09860.
* Phosphatidylcholine <=> (9Z,12Z,15Z)-Octadecatrienoic acid. Phosphatidylcholine + H2O <=> 2-Acyl-sn-glycero-3-phosphocholine + (9Z,12Z,15Z)-Octadecatrienoic acid (R07860, EC 3.1.1.32). Catalysed by phospholipase A1/A2: NELON_09860.
* ADP <=> ATP. ATP + NDP <=> ADP + Nucleoside triphosphate (R00331, EC 2.7.4.6). Catalysed by nucleoside-diphosphate kinase: NELON_04795.
* L-Glutamate 5-semialdehyde <=> L-Glutamyl 5-phosphate. L-Glutamate 5-semialdehyde + Orthophosphate + NADP+ <=> L-Glutamyl 5-phosphate + NADPH + H+ (R03313, EC 1.2.1.41). Catalysed by glutamate-5-semialdehyde dehydrogenase: NELON_10465.
* N-Acetyl-L-glutamate 5-semialdehyde <=> N-Acetyl-L-glutamate 5-phosphate. N-Acetyl-L-glutamate 5-semialdehyde + Orthophosphate + NADP+ <=> N-Acetyl-L-glutamate 5-phosphate + NADPH + H+ (R03443, EC 1.2.1.38). Catalysed by N-acetyl-gamma-glutamyl-phosphate reductase: NELON_09685.
* S-Adenosylmethioninamine + Putrescine <=> Spermidine. S-Adenosylmethioninamine + Putrescine <=> 5'-Methylthioadenosine + Spermidine (R01920, EC 2.5.1.16). Catalysed by spermidine synthase: NELON_04460, NELON_04465.
* sn-Glycerol 3-phosphate <=> Glycerone phosphate. sn-Glycerol 3-phosphate + NAD+ <=> Glycerone phosphate + NADH + H+ (R00842, EC 1.1.1.94). Catalysed by glycerol-3-phosphate dehydrogenase (NAD(P)+): NELON_11365.
* sn-Glycerol 3-phosphate <=> Glycerone phosphate. sn-Glycerol 3-phosphate + NADP+ <=> Glycerone phosphate + NADPH + H+ (R00844, EC 1.1.1.94). Catalysed by glycerol-3-phosphate dehydrogenase (NAD(P)+): NELON_11365.
* D-Ribulose 5-phosphate <=> D-Xylulose 5-phosphate (R01529, EC 5.1.3.1). Catalysed by ribulose-phosphate 3-epimerase: NELON_04330.
* 2-Polyprenyl-6-methoxy-1,4-benzoquinone <=> 2-Polyprenyl-3-methyl-6-methoxy-1,4-benzoquinone. 2-Polyprenyl-6-methoxy-1,4-benzoquinone + S-Adenosyl-L-methionine <=> 2-Polyprenyl-3-methyl-6-methoxy-1,4-benzoquinone + S-Adenosyl-L-homocysteine (R08774). Catalysed by demethylmenaquinone methyltransferase / 2-methoxy-6-polyprenyl-1,4-benzoquinol methylase: NELON_07125.
* D-Fructose 1,6-bisphosphate <=> Glycerone phosphate + D-Glyceraldehyde 3-phosphate (R01068, EC 4.1.2.13). Catalysed by fructose-bisphosphate aldolase, class II: NELON_01330.
* D-Glyceraldehyde 3-phosphate <=> Glycerone phosphate (R01015, EC 5.3.1.1). Catalysed by triosephosphate isomerase (TIM): NELON_05380.
* D-Glyceraldehyde 3-phosphate <=> 3-Phospho-D-glyceroyl phosphate. D-Glyceraldehyde 3-phosphate + Orthophosphate + NAD+ <=> 3-Phospho-D-glyceroyl phosphate + NADH + H+ (R01061, EC 1.2.1.12). Catalysed by glyceraldehyde 3-phosphate dehydrogenase (phosphorylating): gapA (NELON_00130), NELON_00895.
* D-Glyceraldehyde 3-phosphate + D-Fructose 6-phosphate <=> D-Erythrose 4-phosphate + D-Xylulose 5-phosphate. D-Fructose 6-phosphate + D-Glyceraldehyde 3-phosphate <=> D-Erythrose 4-phosphate + D-Xylulose 5-phosphate (R01067, EC 2.2.1.1). Catalysed by transketolase: NELON_08050.
* D-Glyceraldehyde 3-phosphate + Sedoheptulose 7-phosphate <=> D-Xylulose 5-phosphate + D-Ribose 5-phosphate. Sedoheptulose 7-phosphate + D-Glyceraldehyde 3-phosphate <=> D-Ribose 5-phosphate + D-Xylulose 5-phosphate (R01641, EC 2.2.1.1). Catalysed by transketolase: NELON_08050.
* D-Ribose 5-phosphate <=> 5-Phospho-alpha-D-ribose 1-diphosphate. ATP + D-Ribose 5-phosphate <=> AMP + 5-Phospho-alpha-D-ribose 1-diphosphate (R01049, EC 2.7.6.1). Catalysed by ribose-phosphate pyrophosphokinase: NELON_07845.
* D-Ribose 5-phosphate <=> D-Ribulose 5-phosphate (R01056, EC 5.3.1.6). Catalysed by ribose 5-phosphate isomerase A: NELON_02260; ribose 5-phosphate isomerase B: NELON_01000.
* D-Glyceraldehyde 3-phosphate + Sedoheptulose 7-phosphate <=> D-Erythrose 4-phosphate + D-Fructose 6-phosphate. Sedoheptulose 7-phosphate + D-Glyceraldehyde 3-phosphate <=> D-Erythrose 4-phosphate + D-Fructose 6-phosphate (R08575, EC 2.2.1.2). Catalysed by transaldolase: NELON_11390.
* D-Fructose 6-phosphate <=> D-Fructose 1,6-bisphosphate. D-Fructose 1,6-bisphosphate + H2O <=> D-Fructose 6-phosphate + Orthophosphate (R00762, EC 3.1.3.11). Catalysed by fructose-1,6-bisphosphatase I: NELON_07480.
* 2-Oxoadipate <=> Glutaryl-CoA. 2-Oxoadipate + CoA + NAD+ <=> Glutaryl-CoA + CO2 + NADH + H+ (R01933, EC 1.2.1.-). Catalysed by dihydrolipoyl dehydrogenase: NELON_03260, NELON_06435, NELON_09510; 2-oxoglutarate dehydrogenase E2 component (dihydrolipoamide succinyltransferase): NELON_09515.
* Indole <=> L-Tryptophan. L-Serine + Indole <=> L-Tryptophan + H2O (R00674, EC 4.2.1.20). Catalysed by tryptophan synthase alpha chain: NELON_06770; tryptophan synthase beta chain: NELON_08785.
* S-Adenosyl-L-methionine <=> S-Adenosylmethioninamine. S-Adenosyl-L-methionine + H+ <=> S-Adenosylmethioninamine + CO2 (R00178, EC 4.1.1.50). Catalysed by S-adenosylmethionine decarboxylase: NELON_10140.
* Prephenate <=> 3-(4-Hydroxyphenyl)pyruvate. Prephenate + NAD+ <=> 3-(4-Hydroxyphenyl)pyruvate + CO2 + NADH + H+ (R01728, EC 1.3.1.12). Catalysed by prephenate dehydrogenase: NELON_03535.
* Isocitrate <=> Oxalosuccinate. Isocitrate + NADP+ <=> Oxalosuccinate + NADPH + H+ (R01899, EC 1.1.1.42). Catalysed by isocitrate dehydrogenase: NELON_03605.
* Oxalosuccinate <=> 2-Oxoglutarate. Oxalosuccinate <=> 2-Oxoglutarate + CO2 (R00268, EC 1.1.1.42). Catalysed by isocitrate dehydrogenase: NELON_03605.
* (S)-Malate <=> Fumarate. (S)-Malate <=> Fumarate + H2O (R01082, EC 4.2.1.2). Catalysed by fumarate hydratase, class I: NELON_08320; fumarate hydratase, class II: NELON_08710.
* D-Glucose 1-phosphate <=> alpha-D-Glucose 6-phosphate (R00959, EC 5.4.2.2). Catalysed by phosphomannomutase / phosphoglucomutase: NELON_05080.
* alpha-D-Glucose 6-phosphate <=> beta-D-Glucose 6-phosphate (R02739, EC 5.3.1.9). Catalysed by glucose-6-phosphate isomerase: NELON_03095.
* beta-D-Glucose 6-phosphate <=> D-Glucono-1,5-lactone 6-phosphate. beta-D-Glucose 6-phosphate + NADP+ <=> D-Glucono-1,5-lactone 6-phosphate + NADPH + H+ (R02736, EC 1.1.1.363, 1.1.1.49). Catalysed by glucose-6-phosphate 1-dehydrogenase: NELON_03065.
* D-Glucono-1,5-lactone 6-phosphate <=> 6-Phospho-D-gluconate. D-Glucono-1,5-lactone 6-phosphate + H2O <=> 6-Phospho-D-gluconate (R02035, EC 3.1.1.31). Catalysed by 6-phosphogluconolactonase: NELON_03080.
* 6-Phospho-D-gluconate <=> D-Ribulose 5-phosphate. 6-Phospho-D-gluconate + NADP+ <=> D-Ribulose 5-phosphate + CO2 + NADPH + H+ (R01528, EC 1.1.1.44). Catalysed by 6-phosphogluconate dehydrogenase: NELON_00885.
* 6-Phospho-D-gluconate <=> D-Ribulose 5-phosphate. 6-Phospho-D-gluconate + NAD+ <=> D-Ribulose 5-phosphate + CO2 + NADH + H+ (R10221, EC 1.1.1.343). Catalysed by 6-phosphogluconate dehydrogenase: NELON_00885.
* beta-D-Glucose 6-phosphate <=> D-Glucono-1,5-lactone 6-phosphate. beta-D-Glucose 6-phosphate + NAD+ <=> D-Glucono-1,5-lactone 6-phosphate + NADH + H+ (R10907, EC 1.1.1.363). Catalysed by glucose-6-phosphate 1-dehydrogenase: NELON_03065.
* alpha-D-Glucose 6-phosphate <=> beta-D-Fructose 6-phosphate (R02740, EC 5.3.1.9). Catalysed by glucose-6-phosphate isomerase: NELON_03095.
* alpha-D-Glucose 6-phosphate <=> D-Fructose 6-phosphate (R13199, EC 5.3.1.9). Catalysed by glucose-6-phosphate isomerase: NELON_03095.
* D-Glucose 1-phosphate <=> D-Glucose 6-phosphate (R08639, EC 5.4.2.2). Catalysed by phosphomannomutase / phosphoglucomutase: NELON_05080.
* D-Glucose 6-phosphate <=> D-Glucose. ATP + D-Glucose <=> ADP + D-Glucose 6-phosphate (R00299, EC 2.7.1.2). Catalysed by glucokinase: NELON_03085.
* D-Glucose 6-phosphate <=> D-Fructose 6-phosphate (R00771, EC 5.3.1.9). Catalysed by glucose-6-phosphate isomerase: NELON_03095.
* 1D-myo-Inositol 3-phosphate <=> myo-Inositol. 1D-myo-Inositol 3-phosphate + H2O <=> myo-Inositol + Orthophosphate (R01187, EC 3.1.3.25). Catalysed by myo-inositol-1(or 4)-monophosphatase: NELON_00115, NELON_05145, NELON_11710.
* L-Homoserine <=> O-Succinyl-L-homoserine. Succinyl-CoA + L-Homoserine <=> CoA + O-Succinyl-L-homoserine (R01777, EC 2.3.1.46). Catalysed by homoserine O-acetyltransferase/O-succinyltransferase: metX (NELON_03830).
* Succinate <=> Fumarate. Quinone + Succinate <=> Hydroquinone + Fumarate (R02164, EC 1.3.5.1). Catalysed by succinate dehydrogenase flavoprotein subunit: NELON_09540; succinate dehydrogenase iron-sulfur subunit: sdhB (NELON_09535); succinate dehydrogenase cytochrome b subunit: NELON_09550; succinate dehydrogenase membrane anchor subunit: NELON_09545.
* Succinate <=> Succinyl-CoA. Succinyl-CoA + Acetate <=> Acetyl-CoA + Succinate (R10343, EC 2.8.3.18). Catalysed by succinyl-CoA:acetate CoA-transferase: NELON_04155.
* L-Threonine <=> 2-Oxobutanoate. L-Threonine <=> 2-Oxobutanoate + Ammonia (R00996, EC 4.3.1.19). Catalysed by threonine dehydratase: NELON_07955.
* Fe-coproporphyrin III <=> Coproporphyrin III. Fe-coproporphyrin III + 2 H+ <=> Coproporphyrin III + Fe2+ (R11329, EC 4.99.1.9). Catalysed by protoporphyrin/coproporphyrin ferrochelatase: NELON_03600.
* Aminofructose 6-phosphate <=> Iminoerythrose 4-phosphate. Aminofructose 6-phosphate + D-Ribose 5-phosphate <=> Iminoerythrose 4-phosphate + Sedoheptulose 7-phosphate (R06590, EC 2.2.1.1). Catalysed by transketolase: NELON_08050.
* AMP <=> ADP. ATP + AMP <=> 2 ADP (R00127, EC 2.7.4.3). Catalysed by adenylate kinase: NELON_05065.
* IMP <=> 1-(5'-Phosphoribosyl)-5-formamido-4-imidazolecarboxamide. IMP + H2O <=> 1-(5'-Phosphoribosyl)-5-formamido-4-imidazolecarboxamide (R01127, EC 3.5.4.10). Catalysed by phosphoribosylaminoimidazolecarboxamide formyltransferase / IMP cyclohydrolase: purH (NELON_00450).
* IMP <=> Xanthosine 5'-phosphate. IMP + NAD+ + H2O <=> Xanthosine 5'-phosphate + NADH + H+ (R01130, EC 1.1.1.205). Catalysed by IMP dehydrogenase: NELON_10445.
* Xanthosine 5'-phosphate <=> Xanthosine. Xanthosine 5'-phosphate + H2O <=> Xanthosine + Orthophosphate (R02719, EC 3.1.3.5). Catalysed by 5'-nucleotidase: NELON_05610; 5'/3'-nucleotidase: NELON_09775.
* L-Asparagine <=> L-Aspartate. L-Asparagine + H2O <=> L-Aspartate + Ammonia (R00485, EC 3.5.1.1). Catalysed by L-asparaginase: NELON_07280.
* Sulfate <=> Adenylyl sulfate. ATP + Sulfate <=> Diphosphate + Adenylyl sulfate (R00529, EC 2.7.7.4). Catalysed by sulfate adenylyltransferase subunit 1: NELON_09580; sulfate adenylyltransferase subunit 2: NELON_05030.
* Ethanol <=> Acetaldehyde. Ethanol + NAD+ <=> Acetaldehyde + NADH + H+ (R00754, EC 1.1.1.1). Catalysed by S-(hydroxymethyl)glutathione dehydrogenase / alcohol dehydrogenase: NELON_08170; alcohol dehydrogenase, propanol-preferring: adhP (NELON_09690).
* 5-Phosphoribosylamine <=> 5-Phospho-alpha-D-ribose 1-diphosphate. 5-Phosphoribosylamine + Diphosphate + L-Glutamate <=> L-Glutamine + 5-Phospho-alpha-D-ribose 1-diphosphate + H2O (R01072, EC 2.4.2.14). Catalysed by amidophosphoribosyltransferase: NELON_04350.
* L-Leucine <=> 4-Methyl-2-oxopentanoate. L-Leucine + 2-Oxoglutarate <=> 4-Methyl-2-oxopentanoate + L-Glutamate (R01090, EC 2.6.1.42). Catalysed by branched-chain amino acid aminotransferase: NELON_07090.
* alpha-D-Glucose <=> beta-D-Glucose (R01602, EC 5.1.3.3). Catalysed by aldose 1-epimerase: NELON_02020.
* beta-D-Glucose <=> beta-D-Glucose 6-phosphate. ATP + beta-D-Glucose <=> ADP + beta-D-Glucose 6-phosphate (R01600, EC 2.7.1.2). Catalysed by glucokinase: NELON_03085.
* Apo-[acyl-carrier protein] <=> Acyl-carrier protein. CoA + Apo-[acyl-carrier protein] <=> Adenosine 3',5'-bisphosphate + Acyl-carrier protein (R01625, EC 2.7.8.7). Catalysed by holo-[acyl-carrier protein] synthase: NELON_10340.
* alpha-D-Glucose <=> alpha-D-Glucose 6-phosphate. ATP + alpha-D-Glucose <=> ADP + alpha-D-Glucose 6-phosphate (R01786, EC 2.7.1.2). Catalysed by glucokinase: NELON_03085.
* N-Acetylornithine <=> N-Acetyl-L-glutamate 5-semialdehyde. N-Acetylornithine + 2-Oxoglutarate <=> N-Acetyl-L-glutamate 5-semialdehyde + L-Glutamate (R02283, EC 2.6.1.11). Catalysed by acetylornithine/N-succinyldiaminopimelate aminotransferase: argD (NELON_09145).
* (R,R)-Butane-2,3-diol <=> (R)-Acetoin. (R,R)-Butane-2,3-diol + NAD+ <=> (R)-Acetoin + NADH + H+ (R02946, EC 1.1.1.4). Catalysed by (R,R)-butanediol dehydrogenase / meso-butanediol dehydrogenase / diacetyl reductase: NELON_08795.
* 5-Phosphoribosylamine <=> 5'-Phosphoribosylglycinamide. ATP + 5-Phosphoribosylamine + Glycine <=> ADP + Orthophosphate + 5'-Phosphoribosylglycinamide (R04144, EC 6.3.4.13). Catalysed by phosphoribosylamine---glycine ligase: NELON_10375.
* 5'-Phosphoribosylglycinamide <=> 5'-Phosphoribosyl-N-formylglycinamide. 10-Formyltetrahydrofolate + 5'-Phosphoribosylglycinamide <=> Tetrahydrofolate + 5'-Phosphoribosyl-N-formylglycinamide (R04325, EC 2.1.2.2). Catalysed by phosphoribosylglycinamide formyltransferase 1: NELON_03460.
* 5'-Phosphoribosyl-N-formylglycinamide <=> 2-(Formamido)-N1-(5'-phosphoribosyl)acetamidine. ATP + 5'-Phosphoribosyl-N-formylglycinamide + L-Glutamine + H2O <=> ADP + Orthophosphate + 2-(Formamido)-N1-(5'-phosphoribosyl)acetamidine + L-Glutamate (R04463, EC 6.3.5.3). Catalysed by phosphoribosylformylglycinamidine synthase: NELON_07175.
* 2-(Formamido)-N1-(5'-phosphoribosyl)acetamidine <=> Aminoimidazole ribotide. ATP + 2-(Formamido)-N1-(5'-phosphoribosyl)acetamidine <=> ADP + Orthophosphate + Aminoimidazole ribotide (R04208, EC 6.3.3.1). Catalysed by phosphoribosylformylglycinamidine cyclo-ligase: NELON_07160.
* Aminoimidazole ribotide <=> 5-Carboxyamino-1-(5-phospho-D-ribosyl)imidazole. ATP + Aminoimidazole ribotide + HCO3- <=> ADP + Orthophosphate + 5-Carboxyamino-1-(5-phospho-D-ribosyl)imidazole (R07404, EC 6.3.4.18). Catalysed by 5-(carboxyamino)imidazole ribonucleotide synthase: NELON_07515.
* 5-Carboxyamino-1-(5-phospho-D-ribosyl)imidazole <=> 1-(5-Phospho-D-ribosyl)-5-amino-4-imidazolecarboxylate (R07405, EC 5.4.99.18). Catalysed by 5-(carboxyamino)imidazole ribonucleotide mutase: NELON_08080.
* 1-(5-Phospho-D-ribosyl)-5-amino-4-imidazolecarboxylate <=> 1-(5'-Phosphoribosyl)-5-amino-4-(N-succinocarboxamide)-imidazole. ATP + 1-(5-Phospho-D-ribosyl)-5-amino-4-imidazolecarboxylate + L-Aspartate <=> ADP + Orthophosphate + 1-(5'-Phosphoribosyl)-5-amino-4-(N-succinocarboxamide)-imidazole (R04591, EC 6.3.2.6). Catalysed by phosphoribosylaminoimidazole-succinocarboxamide synthase: NELON_05660.
* 1-(5'-Phosphoribosyl)-5-amino-4-(N-succinocarboxamide)-imidazole <=> 1-(5'-Phosphoribosyl)-5-amino-4-imidazolecarboxamide. 1-(5'-Phosphoribosyl)-5-amino-4-(N-succinocarboxamide)-imidazole <=> Fumarate + 1-(5'-Phosphoribosyl)-5-amino-4-imidazolecarboxamide (R04559, EC 4.3.2.2). Catalysed by adenylosuccinate lyase: NELON_01315.
* 1-(5'-Phosphoribosyl)-5-amino-4-imidazolecarboxamide <=> 1-(5'-Phosphoribosyl)-5-formamido-4-imidazolecarboxamide. 10-Formyltetrahydrofolate + 1-(5'-Phosphoribosyl)-5-amino-4-imidazolecarboxamide <=> Tetrahydrofolate + 1-(5'-Phosphoribosyl)-5-formamido-4-imidazolecarboxamide (R04560, EC 2.1.2.3). Catalysed by phosphoribosylaminoimidazolecarboxamide formyltransferase / IMP cyclohydrolase: purH.
* 2-Octaprenyl-6-methoxy-1,4-benzoquinone <=> 2-Octaprenyl-3-methyl-6-methoxy-1,4-benzoquinone. 2-Octaprenyl-6-methoxy-1,4-benzoquinone + S-Adenosyl-L-methionine <=> 2-Octaprenyl-3-methyl-6-methoxy-1,4-benzoquinone + S-Adenosyl-L-homocysteine (R04990). Catalysed by demethylmenaquinone methyltransferase / 2-methoxy-6-polyprenyl-1,4-benzoquinol methylase: NELON_07125.
* 2-Octaprenyl-3-methyl-5-hydroxy-6-methoxy-1,4-benzoquinone <=> Ubiquinone-8. 2-Octaprenyl-3-methyl-5-hydroxy-6-methoxy-1,4-benzoquinone + S-Adenosyl-L-methionine <=> Ubiquinone-8 + S-Adenosyl-L-homocysteine (R05614, EC 2.1.1.64). Catalysed by 2-polyprenyl-6-hydroxyphenyl methylase / 3-demethylubiquinone-9 3-methyltransferase: NELON_00900.
* meso-2,3-Butanediol <=> (S)-Acetoin. meso-2,3-Butanediol + NAD+ <=> (S)-Acetoin + NADH + H+ (R10504, EC 1.1.1.-). Catalysed by (R,R)-butanediol dehydrogenase / meso-butanediol dehydrogenase / diacetyl reductase: NELON_08795.
* UDP-glucose <=> D-Glucose 1-phosphate. UTP + D-Glucose 1-phosphate <=> Diphosphate + UDP-glucose (R00289, EC 2.7.7.9). Catalysed by UTP--glucose-1-phosphate uridylyltransferase: NELON_09335.
* Prephytoene diphosphate <=> all-trans-Phytoene + Diphosphate (R07270, EC 2.5.1.32). Catalysed by 15-cis-phytoene synthase: NELON_09785.
* Enzyme N6-(dihydrolipoyl)lysine + NAD+ <=> Enzyme N6-(lipoyl)lysine + NADH + H+ (R07618, EC 1.8.1.4). Catalysed by dihydrolipoyl dehydrogenase: NELON_03260, NELON_06435, NELON_09510.

[Other genes on the map]
* NELON_02610: phosphate acyltransferase [K03621; EC 2.3.1.274]
* NELON_06980: hypothetical protein [K21162]
* NELON_11195: Sterol-binding domain protein [K24843]

[Modules complete in this genome]
* Valine/isoleucine biosynthesis, pyruvate => valine / 2-oxobutanoate => isoleucine (M00019)
* Cysteine biosynthesis, serine => cysteine (M00021)
* Tryptophan biosynthesis, chorismate => tryptophan (M00023)
* Phenylalanine biosynthesis, chorismate => phenylpyruvate => phenylalanine (M00024)
* Histidine biosynthesis, PRPP => histidine (M00026)
* Glyoxylate cycle (M00012)
* Threonine biosynthesis, aspartate => homoserine => threonine (M00018)
* Heme biosynthesis, plants and bacteria, glutamate => heme (M00121)
* Leucine biosynthesis, 2-oxoisovalerate => 2-oxoisocaproate (M00432)
* Siroheme biosynthesis, glutamyl-tRNA => siroheme (M00846)
* dTDP-L-Rha biosynthesis, Glc-1P => dTDP-L-Rha (M00793)
* Ubiquinone biosynthesis, O2-independent, prokaryotes, chorismate (+ polyprenyl-PP) => ubiquinol (M00989)

[Related pathways]
* Glycolysis / Gluconeogenesis; Citrate cycle (TCA cycle); Pentose phosphate pathway; Ubiquinone and other terpenoid-quinone biosynthesis; Arginine biosynthesis; Purine metabolism; Alanine, aspartate and glutamate metabolism; Glycine, serine and threonine metabolism; Monobactam biosynthesis; Cysteine and methionine metabolism; Valine, leucine and isoleucine degradation; Valine, leucine and isoleucine biosynthesis; Lysine biosynthesis; Carbapenem biosynthesis; Histidine metabolism; Tryptophan metabolism; Phenylalanine, tyrosine and tryptophan biosynthesis; Novobiocin biosynthesis; Cyanoamino acid metabolism; Starch and sucrose metabolism; Streptomycin biosynthesis; Polyketide sugar unit biosynthesis; Acarbose and validamycin biosynthesis; Glycerophospholipid metabolism; alpha-Linolenic acid metabolism; Glyoxylate and dicarboxylate metabolism; Butanoate metabolism; Riboflavin metabolism; Pantothenate and CoA biosynthesis; Porphyrin metabolism; Terpenoid backbone biosynthesis; Carotenoid biosynthesis
